One subsystem of Automatically generated from KEGG database (eljungqvist/eciGEL), a genome-scale metabolic model of an organism or community that the file does not name: 4 reactions and 2 genes.

1. (S)-malate:NAD+ oxidoreductase, EC 1.1.1.37, 1.1.1.299
   NAD+ + (S)-Malate -> NADH + Oxaloacetate + H+  (cytosol)
   Genes: IB49_05555
   Note: Included by getKEGGModelForOrganism (using HMMs)

2. (S)-malate:NAD+ oxidoreductase (reversible), EC 1.1.1.37, 1.1.1.299
   NADH + Oxaloacetate + H+ -> NAD+ + (S)-Malate  (cytosol)
   Genes: IB49_05555
   Note: Included by getKEGGModelForOrganism (using HMMs)

3. (S)-malate:NAD+ oxidoreductase, EC 1.1.1.37, 1.1.1.299
   NAD+ + (S)-Malate -> NADH + Oxaloacetate + H+  (cytosol)
   Genes: IB49_17385
   Note: Included by getKEGGModelForOrganism (using HMMs)

4. (S)-malate:NAD+ oxidoreductase (reversible), EC 1.1.1.37, 1.1.1.299
   NADH + Oxaloacetate + H+ -> NAD+ + (S)-Malate  (cytosol)
   Genes: IB49_17385
   Note: Included by getKEGGModelForOrganism (using HMMs)

Genes: IB49_05555, IB49_17385

Subsystem: Citrate cycle (TCA cycle), Pyruvate metabolism, Glyoxylate and dicarboxylate metabolism, Methane metabolism, Carbon fixation in photosynthetic organisms, Carbon fixation pathways in prokaryotes